Chloroalkane and chloroalkene degradation in Pseudomonas putida KT2440
Subsystem of Pseudomonas_putida_KT2440_SEED_model (Fxe/biomodels), a genome-scale metabolic model of Pseudomonas putida KT2440. It holds 5 reactions and 21 genes.
The model file names no subsystems; reactions are grouped by the subsystem or pathway that their identifiers have in BiGG, VMH, KEGG or MetaCyc, so a group may be only a fragment of its pathway.

1. trans-3-Chloro-2-propene-1-ol:NAD+ oxidoreductase, EC 1.1.1.1
   NAD + trans-3-Chloro-2-propene-1-ol ⇌ NADH + H+ + 3-Chloroallyl aldehyde  (cytosol_0)
   Genes: NP_747311.1 or PP_2682 or NP_744971.1 or PP_3839 or NP_745132.1 or NP_743971.1 or PP_2426 or NP_746866.1 or PP_2803 or PP_2650 or PP_4760 or NP_745106.1 or NP_743877.1 or NP_744199.1 or NP_745097.1 or NP_745969.1 or PP_2049

2. cis-3-Chloro-2-propene-1-ol:NAD+ oxidoreductase, EC 1.1.1.1
   NAD + cis-3-Chloro-2-propene-1-ol ⇌ NADH + H+ + cis-3-Chloroallyl aldehyde  (cytosol_0)
   Genes: PP_2650 or PP_4760 or NP_744199.1 or NP_745097.1 or NP_743877.1 or NP_745106.1 or NP_745969.1 or PP_2049 or NP_747311.1 or PP_2682 or PP_3839 or NP_744971.1 or NP_745132.1 or PP_2803 or NP_743971.1 or PP_2426 or NP_746866.1

3. trans-3-Chloroacrylic acid chlorohydrolase, EC 3.8.1.-
   H2O + trans-3-Chloroacrylic acid ⇌ H+ + Cl- + 3-Oxopropanoate  (cytosol_0)
   Genes: NP_747332.1

4. dichloromethane chloride lyase adding H2O chloride hydrolysing formaldehyde forming, EC 4.5.1.3
   H2O + Dichloromethane ⇌ Formaldehyde + 2 H+ + 2 Cl-  (cytosol_0)
   Genes: PP_5187 or NP_747323.1 or PP_5222

5. cis-3-Chloroacrylic acid chlorohydrolase, EC 3.8.1.-
   H2O + cis-3-Chloroacrylic acid ⇌ H+ + Cl- + 3-Oxopropanoate  (cytosol_0)
   Genes: NP_747332.1